Fructose and mannose metabolism - Synechococcus sp. CBW1107
KEGG pathway sycb00051
Organism: Synechococcus sp. CBW1107 (Prokaryotes > Bacteria > Cyanobacteriota > Synechococcus)
The steps and any description are KEGG's general ones. This genome's genes are matched to them by orthology.
Only part of this genome's gene assignments is listed here.
Class: Metabolism > Carbohydrate metabolism

[Reactions]
- GDP-mannose => GDP-4-dehydro-6-deoxy-D-mannose. GDP-mannose <=> GDP-4-dehydro-6-deoxy-D-mannose + H2O (R00888, EC 4.2.1.47). Catalysed by GDPmannose 4,6-dehydratase: gmd (I1E95_15020).
